One subsystem of Path2Models BMID000000140502, a genome-scale metabolic model of Streptococcus thermophilus (strain ATCC BAA-491 / LMD-9): 5 reactions and 5 genes.
The model assigns no subsystems; reactions are grouped by the KEGG pathway of their KEGG reaction, so a group may be only a fragment of its pathway. Arrows are two-way because the pipeline did not curate directions.

1. 3,4-dihydroxyphenylethyleneglycol:NAD+ oxidoreductase, EC 1.1.1.1
   3,4-dihydroxyphenylethyleneglycol + NAD(+) <-> H(+) + NADH(2-) + 3,4-dihydroxymandelaldehyde  (intracellular)
   Genes: STER_0949

2. L-tyrosine:2-oxoglutarate aminotransferase, EC 2.6.1.1, 2.6.1.5, 2.6.1.57, 2.6.1.9
   2-oxoglutarate + L-tyrosine zwitterion <-> 3-(4-hydroxyphenyl)pyruvate + L-glutamate  (intracellular)
   Genes: STER_1207

3. L-Tyrosine:oxygen oxidoreductase (deaminating), EC 1.4.3.2
   H(+) + H2O + dioxygen + L-tyrosine zwitterion <-> H(+) + NH4(+) + 3-(4-hydroxyphenyl)pyruvate + hydrogen peroxide  (intracellular)
   Genes: STER_1207

4. L-tyrosine:pyruvate aminotransferase, EC 2.6.1.58
   pyruvate + L-tyrosine zwitterion <-> 3-(4-hydroxyphenyl)pyruvate + L-alanine zwitterion  (intracellular)
   Genes: STER_1207

5. R03943, EC 2.1.1.-
   H(+) + S-adenosyl-L-homocysteine + Hordenine <-> S-adenosyl-L-methionine + N-methyltyraminium  (intracellular)
   Genes: STER_0423 or STER_1005 or STER_1580

Subsystem: Tyrosine metabolism